One subsystem of AGORA2 Escherichia coli 99 0848, a genome-scale metabolic model of Escherichia coli 99 0848, version 2.01: 132 reactions and 13 genes.

1. 10-methyl-trans-undec-2-enoyl-ACPNAD+ oxidoreductase (A-specific), EC 1.3.1.9
   10-methyl-trans-undec-2-enoyl-ACP + H+ + NADH → 10-methyl-undecanoyl-ACP + NAD+  (cytosol)
   Genes: EC990848_RS15240

2. 10-methyl-undecanoyl-ACPmalonyl-[acyl-carrier-protein] C-acyltransferase (decarboxylating), EC 2.3.1.41
   10-methyl-undecanoyl-ACP + H+ + Malonyl-[acyl-carrier protein] → 12-methyl-3-oxo-tridecanoyl-ACP + acyl carrier protein + CO2  (cytosol)
   Genes: EC990848_RS16450 and (EC990848_RS16430 or EC990848_RS17170)

3. 12-methyl-3-oxo-tridecanoyl-ACPNADP+ oxidoreductase, EC 1.1.1.100
   12-methyl-3-oxo-tridecanoyl-ACP + H+ + NADPH ⇌ 12-methyl-3-hydroxy-tridecanoyl-ACP + NADP+  (cytosol)
   Genes: EC990848_RS17190 or EC990848_RS16440

4. Fatty-acyl-ACP synthase (n-C14:0ACP), reversed
   acyl carrier protein + CO2 + H2O + Myristoyl-ACP (n-C14:0ACP) + 2 NADP+ → Dodecanoyl-ACP (n-C12:0ACP) + 3 H+ + Malonyl-[acyl-carrier protein] + 2 NADPH  (cytosol)

5. 3-oxoacyl-[acyl-carrier-protein] synthase (n-C14:0), EC 2.3.1.41
   Dodecanoyl-ACP (n-C12:0ACP) + H+ + Malonyl-[acyl-carrier protein] → 3-Oxotetradecanoyl-[acyl-carrier protein] + acyl carrier protein + CO2  (cytosol)
   Genes: (EC990848_RS16450 and (EC990848_RS17170 or EC990848_RS16430)) or EC990848_RS09895

6. 3-oxoacyl-[acyl-carrier-protein] reductase (n-C14:0), EC 1.1.1.100
   3-Oxotetradecanoyl-[acyl-carrier protein] + H+ + NADPH ⇌ (R)-3-Hydroxytetradecanoyl-[acyl-carrier protein] + NADP+  (cytosol)
   Genes: EC990848_RS16440 or EC990848_RS17190

7. 3-hydroxyacyl-[acyl-carrier-protein] dehydratase (n-C14:0), EC 4.2.1.59
   (R)-3-Hydroxytetradecanoyl-[acyl-carrier protein] → H2O + trans-Tetradec-2-enoyl-[acyl-carrier protein]  (cytosol)

8. enoyl-[acyl-carrier-protein] reductase (NADH) (n-C14:0), EC 1.3.1.9
   H+ + NADH + trans-Tetradec-2-enoyl-[acyl-carrier protein] → Myristoyl-ACP (n-C14:0ACP) + NAD+  (cytosol)
   Genes: EC990848_RS15240

9. 3-oxoacyl-[acyl-carrier-protein] synthase (n-C16:0), EC 2.3.1.41
   H+ + Malonyl-[acyl-carrier protein] + Myristoyl-ACP (n-C14:0ACP) → 3-Oxohexadecanoyl-[acyl-carrier protein] + acyl carrier protein + CO2  (cytosol)
   Genes: ((EC990848_RS17170 or EC990848_RS16430) and EC990848_RS16450) or EC990848_RS09895

10. 3-oxoacyl-[acyl-carrier-protein] reductase (n-C16:0), EC 1.1.1.100
   3-Oxohexadecanoyl-[acyl-carrier protein] + H+ + NADPH ⇌ R-3-hydroxypalmitoyl-[acyl-carrier protein] + NADP+  (cytosol)
   Genes: EC990848_RS16440 or EC990848_RS17190

11. 3-hydroxyacyl-[acyl-carrier-protein] dehydratase (n-C16:0), EC 4.2.1.59
   R-3-hydroxypalmitoyl-[acyl-carrier protein] → H2O + trans-Hexadec-2-enoyl-[acyl-carrier protein]  (cytosol)

12. enoyl-[acyl-carrier-protein] reductase (NADH) (n-C16:0), EC 1.3.1.9
   H+ + NADH + trans-Hexadec-2-enoyl-[acyl-carrier protein] → NAD+ + Palmitoyl-ACP (n-C16:0ACP)  (cytosol)
   Genes: EC990848_RS15240

13. 3-oxoacyl-[acyl-carrier-protein] synthase (n-C18:0), EC 2.3.1.41
   H+ + Malonyl-[acyl-carrier protein] + Palmitoyl-ACP (n-C16:0ACP) → 3-Oxooctadecanoyl-[acyl-carrier protein] + acyl carrier protein + CO2  (cytosol)
   Genes: (EC990848_RS17170 or EC990848_RS16430) and EC990848_RS16450

14. 3-oxoacyl-[acyl-carrier-protein] reductase (n-C18:0), EC 1.1.1.100
   3-Oxooctadecanoyl-[acyl-carrier protein] + H+ + NADPH ⇌ (R)-3-Hydroxyoctadecanoyl-[acyl-carrier protein] + NADP+  (cytosol)
   Genes: EC990848_RS16440 or EC990848_RS17190

15. 3-hydroxyacyl-[acyl-carrier-protein] dehydratase (n-C18:0), EC 4.2.1.59
   (R)-3-Hydroxyoctadecanoyl-[acyl-carrier protein] → H2O + trans-octadec-2-enoyl-[acyl-carrier protein]  (cytosol)

16. enoyl-[acyl-carrier-protein] reductase (NADH) (n-C18:0), EC 1.3.1.9
   H+ + NADH + trans-octadec-2-enoyl-[acyl-carrier protein] → NAD+ + Octadecanoyl-ACP (n-C18:0ACP)  (cytosol)
   Genes: EC990848_RS15240

17. 3-oxoacyl-[acyl-carrier-protein] synthase (n-C10:0), EC 2.3.1.41
   H+ + Malonyl-[acyl-carrier protein] + Octanoyl-ACP (n-C8:0ACP) → 3-Oxodecanoyl-[acyl-carrier protein] + acyl carrier protein + CO2  (cytosol)
   Genes: (EC990848_RS16450 and (EC990848_RS16430 or EC990848_RS17170)) or EC990848_RS09895

18. 3-oxoacyl-[acyl-carrier-protein] reductase (n-C10:0), EC 1.1.1.100
   3-Oxodecanoyl-[acyl-carrier protein] + H+ + NADPH ⇌ (R)-3-Hydroxydecanoyl-[acyl-carrier protein] + NADP+  (cytosol)
   Genes: EC990848_RS16440 or EC990848_RS17190

19. 3-hydroxyacyl-[acyl-carrier-protein] dehydratase (n-C10:0), EC 4.2.1.59
   (R)-3-Hydroxydecanoyl-[acyl-carrier protein] → H2O + trans-Dec-2-enoyl-[acyl-carrier protein]  (cytosol)

20. enoyl-[acyl-carrier-protein] reductase (NADH) (n-C10:0), EC 1.3.1.9
   H+ + NADH + trans-Dec-2-enoyl-[acyl-carrier protein] → Decanoyl-ACP (n-C10:0ACP) + NAD+  (cytosol)
   Genes: EC990848_RS15240

21. 3-oxoacyl-[acyl-carrier-protein] synthase (n-C12:0), EC 2.3.1.41
   Decanoyl-ACP (n-C10:0ACP) + H+ + Malonyl-[acyl-carrier protein] → 3-Oxododecanoyl-[acyl-carrier protein] + acyl carrier protein + CO2  (cytosol)
   Genes: ((EC990848_RS17170 or EC990848_RS16430) and EC990848_RS16450) or EC990848_RS09895

22. 3-oxoacyl-[acyl-carrier-protein] reductase (n-C12:0), EC 1.1.1.100
   3-Oxododecanoyl-[acyl-carrier protein] + H+ + NADPH ⇌ (R)-3-Hydroxydodecanoyl-[acyl-carrier protein] + NADP+  (cytosol)
   Genes: EC990848_RS17190 or EC990848_RS16440

23. 3-hydroxyacyl-[acyl-carrier-protein] dehydratase (n-C12:0), EC 4.2.1.59
   (R)-3-Hydroxydodecanoyl-[acyl-carrier protein] → H2O + trans-Dodec-2-enoyl-[acyl-carrier protein]  (cytosol)

24. enoyl-[acyl-carrier-protein] reductase (NADH) (n-C12:0), EC 1.3.1.9
   H+ + NADH + trans-Dodec-2-enoyl-[acyl-carrier protein] → Dodecanoyl-ACP (n-C12:0ACP) + NAD+  (cytosol)
   Genes: EC990848_RS15240

25. 10-methyl-dodecanoyl-ACPmalonyl-[acyl-carrier-protein] C-acyltransferase (decarboxylating), EC 2.3.1.41
   10-methyl-dodecanoyl-ACP + H+ + Malonyl-[acyl-carrier protein] → 12-methyl-3-oxo-tetra-decanoyl-ACP + acyl carrier protein + CO2  (cytosol)
   Genes: EC990848_RS16450 and (EC990848_RS16430 or EC990848_RS17170)

26. 12-methyl-3-oxo-tetra-decanoyl-ACPNADP+ oxidoreductase, EC 1.1.1.100
   12-methyl-3-oxo-tetra-decanoyl-ACP + H+ + NADPH ⇌ 12-methyl-3-hydroxy-tetra-decanoyl-ACP + NADP+  (cytosol)
   Genes: EC990848_RS17190 or EC990848_RS16440

27. 12-methyl-3-hydroxy-tetra-decanoyl-ACP hydro-lyase, EC 4.2.1.59
   12-methyl-3-hydroxy-tetra-decanoyl-ACP → 12-methyl-trans-tetra-dec-2-enoyl-ACP + H2O  (cytosol)

28. 12-methyl-trans-tetra-dec-2-enoyl-ACPNAD+ oxidoreductase (A-specific), EC 1.3.1.9
   12-methyl-trans-tetra-dec-2-enoyl-ACP + H+ + NADH → 12-methyl-tetra-decanoyl-ACP + NAD+  (cytosol)
   Genes: EC990848_RS15240

29. 12-methyl-tetra-decanoyl-ACPmalonyl-[acyl-carrier-protein] C-acyltransferase (decarboxylating), EC 2.3.1.41
   12-methyl-tetra-decanoyl-ACP + H+ + Malonyl-[acyl-carrier protein] → 14-methyl-3-oxo-hexa-decanoyl-ACP + acyl carrier protein + CO2  (cytosol)
   Genes: (EC990848_RS17170 or EC990848_RS16430) and EC990848_RS16450

30. 14-methyl-3-oxo-hexa-decanoyl-ACPNADP+ oxidoreductase, EC 1.1.1.100
   14-methyl-3-oxo-hexa-decanoyl-ACP + H+ + NADPH ⇌ 14-methyl-3-hydroxy-hexa-decanoyl-ACP + NADP+  (cytosol)
   Genes: EC990848_RS16440 or EC990848_RS17190

31. 14-methyl-3-hydroxy-hexa-decanoyl-ACP hydro-lyase, EC 4.2.1.59
   14-methyl-3-hydroxy-hexa-decanoyl-ACP → 14-methyl-trans-hexa-dec-2-enoyl-ACP + H2O  (cytosol)

32. 14-methyl-trans-hexa-dec-2-enoyl-ACPNAD+ oxidoreductase (A-specific), EC 1.3.1.9
   14-methyl-trans-hexa-dec-2-enoyl-ACP + H+ + NADH → 14-methyl-hexa-decanoyl-ACP + NAD+  (cytosol)
   Genes: EC990848_RS15240

33. 11-methyl-dodecanoyl-ACPmalonyl-[acyl-carrier-protein] C-acyltransferase (decarboxylating), EC 2.3.1.41
   11-methyl-dodecanoyl-ACP + H+ + Malonyl-[acyl-carrier protein] → 13-methyl-3-oxo-tetra-decanoyl-ACP + acyl carrier protein + CO2  (cytosol)
   Genes: (EC990848_RS17170 or EC990848_RS16430) and EC990848_RS16450

34. 13-methyl-3-oxo-tetra-decanoyl-ACPNADP+ oxidoreductase, EC 1.1.1.100
   13-methyl-3-oxo-tetra-decanoyl-ACP + H+ + NADPH ⇌ 13-methyl-3-hydroxy-tetra-decanoyl-ACP + NADP+  (cytosol)
   Genes: EC990848_RS17190 or EC990848_RS16440

35. 13-methyl-3-hydroxy-tetra-decanoyl-ACP hydro-lyase, EC 4.2.1.59
   13-methyl-3-hydroxy-tetra-decanoyl-ACP → 13-methyl-trans-tetra-dec-2-enoyl-ACP + H2O  (cytosol)

36. 13-methyl-trans-tetra-dec-2-enoyl-ACPNAD+ oxidoreductase (A-specific), EC 1.3.1.9
   13-methyl-trans-tetra-dec-2-enoyl-ACP + H+ + NADH → 13-methyl-tetra-decanoyl-ACP + NAD+  (cytosol)
   Genes: EC990848_RS15240

37. 13-methyl-tetra-decanoyl-ACPmalonyl-[acyl-carrier-protein] C-acyltransferase (decarboxylating), EC 2.3.1.41
   13-methyl-tetra-decanoyl-ACP + H+ + Malonyl-[acyl-carrier protein] → 15-methyl-3-oxo-hexa-decanoyl-ACP + acyl carrier protein + CO2  (cytosol)
   Genes: (EC990848_RS16430 or EC990848_RS17170) and EC990848_RS16450

38. 15-methyl-3-oxo-hexa-decanoyl-ACPNADP+ oxidoreductase, EC 1.1.1.100
   15-methyl-3-oxo-hexa-decanoyl-ACP + H+ + NADPH ⇌ 15-methyl-3-hydroxy-hexa-decanoyl-ACP + NADP+  (cytosol)
   Genes: EC990848_RS17190 or EC990848_RS16440

39. 15-methyl-3-hydroxy-hexa-decanoyl-ACP hydro-lyase, EC 4.2.1.59
   15-methyl-3-hydroxy-hexa-decanoyl-ACP → 15-methyl-trans-hexa-dec-2-enoyl-ACP + H2O  (cytosol)

40. 15-methyl-trans-hexa-dec-2-enoyl-ACPNAD+ oxidoreductase (A-specific), EC 1.3.1.9
   15-methyl-trans-hexa-dec-2-enoyl-ACP + H+ + NADH → 15-methyl-hexa-decanoyl-ACP + NAD+  (cytosol)
   Genes: EC990848_RS15240

41. 12-methyl-tridecanoyl-ACPmalonyl-[acyl-carrier-protein] C-acyltransferase (decarboxylating), EC 2.3.1.41
   12-methyl-tridecanoyl-ACP + H+ + Malonyl-[acyl-carrier protein] → 14-methyl-3-oxo-pentadecanoyl-ACP + acyl carrier protein + CO2  (cytosol)
   Genes: (EC990848_RS17170 or EC990848_RS16430) and EC990848_RS16450

42. 14-methyl-3-oxo-pentadecanoyl-ACPNADP+ oxidoreductase, EC 1.1.1.100
   14-methyl-3-oxo-pentadecanoyl-ACP + H+ + NADPH ⇌ 14-methyl-3-hydroxy-pentadecanoyl-ACP + NADP+  (cytosol)
   Genes: EC990848_RS16440 or EC990848_RS17190

43. 2-methylpropionyl-ACPmalonyl-[acyl-carrier-protein] C-acyltransferase (decarboxylating), EC 2.3.1.41
   2-methylpropionyl-ACP,isobutyryl-ACP + H+ + Malonyl-[acyl-carrier protein] → 4-methyl-3-oxo-pentanoyl-ACP + acyl carrier protein + CO2  (cytosol)
   Genes: EC990848_RS16450 and (EC990848_RS16430 or EC990848_RS17170)

44. 4-methyl-3-oxo-pentanoyl-ACPNADP+ oxidoreductase, EC 1.1.1.100
   4-methyl-3-oxo-pentanoyl-ACP + H+ + NADPH ⇌ 4-methyl-3-hydroxy-pentanoyl-ACP + NADP+  (cytosol)
   Genes: EC990848_RS16440 or EC990848_RS17190

45. 3-methylbutanoyl-ACPmalonyl-[acyl-carrier-protein] C-acyltransferase (decarboxylating), EC 2.3.1.41
   3-methylbutanoyl-ACP,isovaleryl-ACP + H+ + Malonyl-[acyl-carrier protein] → 5-methyl-3-oxo-hexanoyl-ACP + acyl carrier protein + CO2  (cytosol)
   Genes: (EC990848_RS16430 or EC990848_RS17170) and EC990848_RS16450

46. 5-methyl-3-oxo-hexanoyl-ACPNADP+ oxidoreductase, EC 1.1.1.100
   5-methyl-3-oxo-hexanoyl-ACP + H+ + NADPH ⇌ 5-methyl-3-hydroxy-hexanoyl-ACP + NADP+  (cytosol)
   Genes: EC990848_RS16440 or EC990848_RS17190

47. 5-methyl-3-hydroxy-hexanoyl-ACP hydro-lyase, EC 4.2.1.59
   5-methyl-3-hydroxy-hexanoyl-ACP → 5-methyl-trans-hex-2-enoyl-ACP + H2O  (cytosol)

48. 5-methyl-trans-hex-2-enoyl-ACPNAD+ oxidoreductase (A-specific), EC 1.3.1.9
   5-methyl-trans-hex-2-enoyl-ACP + H+ + NADH → 5-methyl-hexanoyl-ACP + NAD+  (cytosol)
   Genes: EC990848_RS15240

49. 5-methyl-hexanoyl-ACPmalonyl-[acyl-carrier-protein] C-acyltransferase (decarboxylating), EC 2.3.1.41
   5-methyl-hexanoyl-ACP + H+ + Malonyl-[acyl-carrier protein] → 7-methyl-3-oxo-octanoyl-ACP + acyl carrier protein + CO2  (cytosol)
   Genes: (EC990848_RS16430 or EC990848_RS17170) and EC990848_RS16450

50. 7-methyl-3-oxo-octanoyl-ACPNADP+ oxidoreductase, EC 1.1.1.100
   7-methyl-3-oxo-octanoyl-ACP + H+ + NADPH ⇌ 7-methyl-3-hydroxy-octanoyl-ACP + NADP+  (cytosol)
   Genes: EC990848_RS17190 or EC990848_RS16440

51. 7-methyl-3-hydroxy-octanoyl-ACP hydro-lyase, EC 4.2.1.59
   7-methyl-3-hydroxy-octanoyl-ACP → 7-methyl-trans-oct-2-enoyl-ACP + H2O  (cytosol)

52. 7-methyl-trans-oct-2-enoyl-ACPNAD+ oxidoreductase (A-specific), EC 1.3.1.9
   7-methyl-trans-oct-2-enoyl-ACP + H+ + NADH → 7-methyl-octanoyl-ACP + NAD+  (cytosol)
   Genes: EC990848_RS15240

53. 7-methyl-octanoyl-ACPmalonyl-[acyl-carrier-protein] C-acyltransferase (decarboxylating), EC 2.3.1.41
   7-methyl-octanoyl-ACP + H+ + Malonyl-[acyl-carrier protein] → 9-methyl-3-oxo-decanoyl-ACP + acyl carrier protein + CO2  (cytosol)
   Genes: EC990848_RS16450 and (EC990848_RS16430 or EC990848_RS17170)

54. 9-methyl-3-oxo-decanoyl-ACPNADP+ oxidoreductase, EC 1.1.1.100
   9-methyl-3-oxo-decanoyl-ACP + H+ + NADPH ⇌ 9-methyl-3-hydroxy-decanoyl-ACP + NADP+  (cytosol)
   Genes: EC990848_RS17190 or EC990848_RS16440

55. 9-methyl-3-hydroxy-decanoyl-ACP hydro-lyase, EC 4.2.1.59
   9-methyl-3-hydroxy-decanoyl-ACP → 9-methyl-trans-dec-2-enoyl-ACP + H2O  (cytosol)

56. 9-methyl-trans-dec-2-enoyl-ACPNAD+ oxidoreductase (A-specific), EC 1.3.1.9
   9-methyl-trans-dec-2-enoyl-ACP + H+ + NADH → 9-methyl-decanoyl-ACP + NAD+  (cytosol)
   Genes: EC990848_RS15240

57. 9-methyl-decanoyl-ACPmalonyl-[acyl-carrier-protein] C-acyltransferase (decarboxylating), EC 2.3.1.41
   9-methyl-decanoyl-ACP + H+ + Malonyl-[acyl-carrier protein] → 11-methyl-3-oxo-dodecanoyl-ACP + acyl carrier protein + CO2  (cytosol)
   Genes: (EC990848_RS17170 or EC990848_RS16430) and EC990848_RS16450

58. 11-methyl-3-oxo-dodecanoyl-ACPNADP+ oxidoreductase, EC 1.1.1.100
   11-methyl-3-oxo-dodecanoyl-ACP + H+ + NADPH ⇌ 11-methyl-3-hydroxy-dodecanoyl-ACP + NADP+  (cytosol)
   Genes: EC990848_RS17190 or EC990848_RS16440

59. 11-methyl-3-hydroxy-dodecanoyl-ACP hydro-lyase, EC 4.2.1.59
   11-methyl-3-hydroxy-dodecanoyl-ACP → 11-methyl-trans-dodec-2-enoyl-ACP + H2O  (cytosol)

60. 11-methyl-trans-dodec-2-enoyl-ACPNAD+ oxidoreductase (A-specific), EC 1.3.1.9
   11-methyl-trans-dodec-2-enoyl-ACP + H+ + NADH → 11-methyl-dodecanoyl-ACP + NAD+  (cytosol)
   Genes: EC990848_RS15240

61. 4-methyl-3-oxo-hexanoyl-ACPmalonyl-[acyl-carrier-protein] C-acyltransferase (decarboxylating), EC 2.3.1.41
   2-methylbutanoyl-ACP,2-methylbutyryl-ACP + H+ + Malonyl-[acyl-carrier protein] → 4-methyl-3-oxo-hexanoyl-ACP + acyl carrier protein + CO2  (cytosol)
   Genes: EC990848_RS16450 and (EC990848_RS17170 or EC990848_RS16430)

62. 4-methyl-3-oxo-hexanoyl-ACPNADP+ oxidoreductase, EC 1.1.1.100
   4-methyl-3-oxo-hexanoyl-ACP + H+ + NADPH ⇌ 4-methyl-3-hydroxy-hexanoyl-ACP + NADP+  (cytosol)
   Genes: EC990848_RS17190 or EC990848_RS16440

63. 4-methyl-3-hydroxy-hexanoyl-ACP hydro-lyase, EC 4.2.1.59
   4-methyl-3-hydroxy-hexanoyl-ACP → 4-methyl-trans-hex-2-enoyl-ACP + H2O  (cytosol)

64. 4-methyl-trans-hex-2-enoyl-ACPNAD+ oxidoreductase (A-specific), EC 1.3.1.9
   4-methyl-trans-hex-2-enoyl-ACP + H+ + NADH → 4-methyl-hexanoyl-ACP + NAD+  (cytosol)
   Genes: EC990848_RS15240

65. 4-methyl-hexanoyl-ACPmalonyl-[acyl-carrier-protein] C-acyltransferase (decarboxylating), EC 2.3.1.41
   4-methyl-hexanoyl-ACP + H+ + Malonyl-[acyl-carrier protein] → 6-methyl-3-oxo-octanoyl-ACP + acyl carrier protein + CO2  (cytosol)
   Genes: (EC990848_RS16430 or EC990848_RS17170) and EC990848_RS16450

66. 6-methyl-3-oxo-octanoyl-ACPNADP+ oxidoreductase, EC 1.1.1.100
   6-methyl-3-oxo-octanoyl-ACP + H+ + NADPH ⇌ 6-methyl-3-hydroxy-octanoyl-ACP + NADP+  (cytosol)
   Genes: EC990848_RS17190 or EC990848_RS16440

67. 6-methyl-3-hydroxy-octanoyl-ACP hydro-lyase, EC 4.2.1.59
   6-methyl-3-hydroxy-octanoyl-ACP → 6-methyl-trans-oct-2-enoyl-ACP + H2O  (cytosol)

68. 6-methyl-trans-oct-2-enoyl-ACPNAD+ oxidoreductase (A-specific), EC 1.3.1.9
   6-methyl-trans-oct-2-enoyl-ACP + H+ + NADH → 6-methyl-octanoyl-ACP + NAD+  (cytosol)
   Genes: EC990848_RS15240

69. 6-methyl-octanoyl-ACPmalonyl-[acyl-carrier-protein] C-acyltransferase (decarboxylating), EC 2.3.1.41
   6-methyl-octanoyl-ACP + H+ + Malonyl-[acyl-carrier protein] → 8-methyl-3-oxo-decanoyl-ACP + acyl carrier protein + CO2  (cytosol)
   Genes: EC990848_RS16450 and (EC990848_RS17170 or EC990848_RS16430)

70. 8-methyl-3-oxo-decanoyl-ACPNADP+ oxidoreductase, EC 1.1.1.100
   8-methyl-3-oxo-decanoyl-ACP + H+ + NADPH ⇌ 8-methyl-3-hydroxy-decanoyl-ACP + NADP+  (cytosol)
   Genes: EC990848_RS16440 or EC990848_RS17190

71. 8-methyl-3-hydroxy-decanoyl-ACP hydro-lyase, EC 4.2.1.59
   8-methyl-3-hydroxy-decanoyl-ACP → 8-methyl-trans-dec-2-enoyl-ACP + H2O  (cytosol)

72. 8-methyl-trans-dec-2-enoyl-ACPNAD+ oxidoreductase (A-specific), EC 1.3.1.9
   8-methyl-trans-dec-2-enoyl-ACP + H+ + NADH → 8-methyl-decanoyl-ACP + NAD+  (cytosol)
   Genes: EC990848_RS15240

73. 8-methyl-decanoyl-ACPmalonyl-[acyl-carrier-protein] C-acyltransferase (decarboxylating), EC 2.3.1.41
   8-methyl-decanoyl-ACP + H+ + Malonyl-[acyl-carrier protein] → 10-methyl-3-oxo-dodecanoyl-ACP + acyl carrier protein + CO2  (cytosol)
   Genes: (EC990848_RS17170 or EC990848_RS16430) and EC990848_RS16450

74. 10-methyl-3-oxo-dodecanoyl-ACPNADP+ oxidoreductase, EC 1.1.1.100
   10-methyl-3-oxo-dodecanoyl-ACP + H+ + NADPH ⇌ 10-methyl-3-hydroxy-dodecanoyl-ACP + NADP+  (cytosol)
   Genes: EC990848_RS16440 or EC990848_RS17190

75. 10-methyl-3-hydroxy-dodecanoyl-ACP hydro-lyase, EC 4.2.1.59
   10-methyl-3-hydroxy-dodecanoyl-ACP → 10-methyl-trans-dodec-2-enoyl-ACP + H2O  (cytosol)

76. 10-methyl-trans-dodec-2-enoyl-ACPNAD+ oxidoreductase (A-specific), EC 1.3.1.9
   10-methyl-trans-dodec-2-enoyl-ACP + H+ + NADH → 10-methyl-dodecanoyl-ACP + NAD+  (cytosol)
   Genes: EC990848_RS15240

77. 4-methyl-pentanoyl-ACPmalonyl-[acyl-carrier-protein] C-acyltransferase (decarboxylating), EC 2.3.1.41
   4-methyl-pentanoyl-ACP + H+ + Malonyl-[acyl-carrier protein] → 6-methyl-3-oxo-heptanoyl-ACP + acyl carrier protein + CO2  (cytosol)
   Genes: (EC990848_RS16430 or EC990848_RS17170) and EC990848_RS16450

78. 6-methyl-3-oxo-heptanoyl-ACPNADP+ oxidoreductase, EC 1.1.1.100
   6-methyl-3-oxo-heptanoyl-ACP + H+ + NADPH ⇌ 6-methyl-3-hydroxy-heptanoyl-ACP + NADP+  (cytosol)
   Genes: EC990848_RS16440 or EC990848_RS17190

79. 3-oxoacyl-[acyl-carrier-protein] synthase (n-C6:0), EC 2.3.1.41
   Butyryl-ACP (n-C4:0ACP) + H+ + Malonyl-[acyl-carrier protein] → 3-Oxohexanoyl-[acyl-carrier protein] + acyl carrier protein + CO2  (cytosol)
   Genes: ((EC990848_RS17170 or EC990848_RS16430) and EC990848_RS16450) or EC990848_RS09895

80. 3-oxoacyl-[acyl-carrier-protein] reductase (n-C6:0), EC 1.1.1.100
   3-Oxohexanoyl-[acyl-carrier protein] + H+ + NADPH ⇌ (R)-3-Hydroxyhexanoyl-[acyl-carrier protein] + NADP+  (cytosol)
   Genes: EC990848_RS17190 or EC990848_RS16440

81. 3-hydroxyacyl-[acyl-carrier-protein] dehydratase (n-C6:0), EC 4.2.1.59
   (R)-3-Hydroxyhexanoyl-[acyl-carrier protein] → H2O + trans-Hex-2-enoyl-[acyl-carrier protein]  (cytosol)

82. enoyl-[acyl-carrier-protein] reductase (NADH) (n-C6:0), EC 1.3.1.9
   H+ + NADH + trans-Hex-2-enoyl-[acyl-carrier protein] → Hexanoyl-ACP (n-C6:0ACP) + NAD+  (cytosol)
   Genes: EC990848_RS15240

83. 3-oxoacyl-[acyl-carrier-protein] synthase (n-C8:0), EC 2.3.1.41
   H+ + Hexanoyl-ACP (n-C6:0ACP) + Malonyl-[acyl-carrier protein] → 3-Oxooctanoyl-[acyl-carrier protein] + acyl carrier protein + CO2  (cytosol)
   Genes: ((EC990848_RS17170 or EC990848_RS16430) and EC990848_RS16450) or EC990848_RS09895

84. 3-oxoacyl-[acyl-carrier-protein] reductase (n-C8:0), EC 1.1.1.100
   3-Oxooctanoyl-[acyl-carrier protein] + H+ + NADPH ⇌ (R)-3-Hydroxyoctanoyl-[acyl-carrier protein] + NADP+  (cytosol)
   Genes: EC990848_RS16440 or EC990848_RS17190

85. 3-hydroxyacyl-[acyl-carrier-protein] dehydratase (n-C8:0), EC 4.2.1.59
   (R)-3-Hydroxyoctanoyl-[acyl-carrier protein] → H2O + trans-Oct-2-enoyl-[acyl-carrier protein]  (cytosol)

86. enoyl-[acyl-carrier-protein] reductase (NADH) (n-C8:0), EC 1.3.1.9
   H+ + NADH + trans-Oct-2-enoyl-[acyl-carrier protein] → NAD+ + Octanoyl-ACP (n-C8:0ACP)  (cytosol)
   Genes: EC990848_RS15240

87. 6-methyl-heptanoyl-ACPmalonyl-[acyl-carrier-protein] C-acyltransferase (decarboxylating), EC 2.3.1.41
   6-methyl-heptanoyl-ACP + H+ + Malonyl-[acyl-carrier protein] → 8-methyl-3-oxo-nonanoyl-ACP + acyl carrier protein + CO2  (cytosol)
   Genes: EC990848_RS16450 and (EC990848_RS17170 or EC990848_RS16430)

88. 8-methyl-3-oxo-nonanoyl-ACPNADP+ oxidoreductase, EC 1.1.1.100
   8-methyl-3-oxo-nonanoyl-ACP + H+ + NADPH ⇌ 8-methyl-3-hydroxy-nonanoyl-ACP + NADP+  (cytosol)
   Genes: EC990848_RS17190 or EC990848_RS16440

89. 8-methyl-nonanoyl-ACPmalonyl-[acyl-carrier-protein] C-acyltransferase (decarboxylating), EC 2.3.1.41
   8-methyl-nonanoyl-ACP + H+ + Malonyl-[acyl-carrier protein] → 10-methyl-3-oxo-undecanoyl-ACP + acyl carrier protein + CO2  (cytosol)
   Genes: (EC990848_RS16430 or EC990848_RS17170) and EC990848_RS16450

90. 10-methyl-3-oxo-undecanoyl-ACPNADP+ oxidoreductase, EC 1.1.1.100
   10-methyl-3-oxo-undecanoyl-ACP + H+ + NADPH ⇌ 10-methyl-3-hydroxy-undecanoyl-ACP + NADP+  (cytosol)
   Genes: EC990848_RS16440 or EC990848_RS17190

91. beta-ketoacyl-ACP synthase, EC 2.3.1.41
   Acetyl-ACP + H+ + Malonyl-[acyl-carrier protein] → acyl carrier protein + Acetoacetyl-ACP + CO2  (cytosol)
   Genes: ((EC990848_RS17170 or EC990848_RS16430) and EC990848_RS16450) or EC990848_RS09895

92. 3-oxoacyl-[acyl-carrier-protein] reductase (n-C4:0), EC 1.1.1.100
   Acetoacetyl-ACP + H+ + NADPH ⇌ (3R)-3-Hydroxyacyl-[acyl-carrier protein] + NADP+  (cytosol)
   Genes: EC990848_RS17190 or EC990848_RS16440

93. 3-hydroxyacyl-[acyl-carrier-protein] dehydratase (n-C4:0), EC 4.2.1.59
   (3R)-3-Hydroxyacyl-[acyl-carrier protein] → But-2-enoyl-[acyl-carrier protein] + H2O  (cytosol)

94. enoyl-[acyl-carrier-protein] reductase (NADH) (n-C4:0), EC 1.3.1.9
   But-2-enoyl-[acyl-carrier protein] + H+ + NADH → Butyryl-ACP (n-C4:0ACP) + NAD+  (cytosol)
   Genes: EC990848_RS15240

95. 12-methyl-trans-tridec-2-enoyl-ACPNAD+ oxidoreductase (A-specific), EC 1.3.1.9
   12-methyl-trans-tridec-2-enoyl-ACP + H+ + NADH → 12-methyl-tridecanoyl-ACP + NAD+  (cytosol)
   Genes: EC990848_RS15240

96. 14-methyl-trans-pentadec-2-enoyl-ACPNAD+ oxidoreductase (A-specific), EC 1.3.1.9
   14-methyl-trans-pentadec-2-enoyl-ACP + H+ + NADH → 14-methyl-pentadecanoyl-ACP + NAD+  (cytosol)
   Genes: EC990848_RS15240

97. 4-methyl-trans-pent-2-enoyl-ACPNAD+ oxidoreductase (A-specific), EC 1.3.1.9
   4-methyl-trans-pent-2-enoyl-ACP + H+ + NADH → 4-methyl-pentanoyl-ACP + NAD+  (cytosol)
   Genes: EC990848_RS15240

98. 6-methyl-trans-hept-2-enoyl-ACPNAD+ oxidoreductase (A-specific), EC 1.3.1.9
   6-methyl-trans-hept-2-enoyl-ACP + H+ + NADH → 6-methyl-heptanoyl-ACP + NAD+  (cytosol)
   Genes: EC990848_RS15240

99. 8-methyl-trans-non-2-enoyl-ACPNAD+ oxidoreductase (A-specific), EC 1.3.1.9
   8-methyl-trans-non-2-enoyl-ACP + H+ + NADH → 8-methyl-nonanoyl-ACP + NAD+  (cytosol)
   Genes: EC990848_RS15240

100. 3-hydroxyacyl-CoA dehydratase (3-hydroxyisobutyryl-CoA), EC 4.2.1.17
   2-Methylprop-2-enoyl-CoA + H2O → (S)-3-Hydroxyisobutyryl-CoA  (cytosol)
   Genes: EC990848_RS09815 or EC990848_RS02350

101. 2-Methylprop-2-enoyl-CoA (2-Methylbut-2-enoyl-CoA), EC 4.2.1.17
   2-methylcrotonoyl-CoA(4-) + H2O ⇌ (2S,3S)-3-hydroxy-2-methylbutanoyl-CoA(4-)  (cytosol)
   Genes: EC990848_RS09815 or EC990848_RS02350

102. 3-hydroxyacyl-CoA dehydrogenase (2-Methylacetoacetyl-CoA), EC 1.1.1.35
   (2S,3S)-3-hydroxy-2-methylbutanoyl-CoA(4-) + NAD+ ⇌ 2-methylacetoacetyl-CoA(4-) + H+ + NADH  (cytosol)
   Genes: ((EC990848_RS02350 or EC990848_RS09815) and unknown gene) or (EC990848_RS02350 or EC990848_RS09815)

103. Fatty-Acid- Coenzyme A Ligase (Tetradecanoate), EC 6.2.1.3
   ATP + CoA + tetradecanoate (n-C14:0) → AMP + Diphosphate + Tetradecanoyl-CoA (n-C14:0CoA)  (cytosol)
   Genes: WP_032102015.1 or EC990848_RS12895

104. C160 Fatty Acid Activation, EC 6.2.1.3
   ATP + CoA + Hexadecanoate (n-C16:0) → AMP + Palmitoyl-CoA (n-C16:0CoA) + Diphosphate  (cytosol)
   Genes: WP_032102015.1 or EC990848_RS12895

105. Fatty-Acid- Coenzyme A Ligase (Hexadecenoate)
   ATP + CoA + Hexadecenoate (n-C16:1) ⇌ AMP + Hexadecenoyl-CoA (n-C16:1CoA) + Diphosphate  (cytosol)
   Genes: EC990848_RS12895 or WP_032102015.1

106. C180 Fatty Acid Activation, EC 6.2.1.3
   ATP + CoA + octadecanoate (n-C18:0) → AMP + Diphosphate + Stearoyl-CoA (n-C18:0CoA)  (cytosol)
   Genes: WP_032102015.1 or EC990848_RS12895

107. C181 Fatty Acid Activation, EC 6.2.1.3
   ATP + CoA + octadecenoate (n-C18:1) → AMP + Octadecenoyl-CoA (n-C18:1CoA) + Diphosphate  (cytosol)
   Genes: EC990848_RS12895 or WP_032102015.1

108. fatty-acid--CoA ligase (ANTEISO15), EC 6.2.1.3
   ATP + CoA + Fatty acid (Anteiso-C15:0) ⇌ fa4coa,Anteiso-C15:0 CoA Anteisopentadecanoyl-CoA + AMP + Diphosphate  (cytosol)
   Genes: WP_032102015.1 or EC990848_RS12895

109. fatty-acid--CoA ligase (ANTEISO17), EC 6.2.1.3
   ATP + CoA + Fatty acid (Anteiso-C17:0) ⇌ fa12coa,Anteiso-C17:0 CoA Anteisoheptadecanoyl-CoA + AMP + Diphosphate  (cytosol)
   Genes: WP_032102015.1 or EC990848_RS12895

110. fatty-acid--CoA ligase (ISO14), EC 6.2.1.3
   ATP + CoA + Fatty acid (Iso-C14:0) ⇌ AMP + fa1coa,Iso-C14:0 CoA Isotetradecanoyl-CoA + Diphosphate  (cytosol)
   Genes: EC990848_RS12895 or WP_032102015.1

111. fatty-acid--CoA ligase (ISO15), EC 6.2.1.3
   ATP + CoA + Fatty acid (Iso-C15:0) ⇌ AMP + fa3coa,Iso-C15:0 CoA Isopentadecanoyl-CoA + Diphosphate  (cytosol)
   Genes: EC990848_RS12895 or WP_032102015.1

112. fatty-acid--CoA ligase (ISO16), EC 6.2.1.3
   ATP + CoA + Fatty acid (iso-C16:0) ⇌ AMP + fa6coa,Iso-C16:0 CoA Isohexadecanoyl-CoA + Diphosphate  (cytosol)
   Genes: WP_032102015.1 or EC990848_RS12895

113. fatty-acid--CoA ligase (ISO17), EC 6.2.1.3
   ATP + CoA + Fatty acid (Iso-C17:0) ⇌ AMP + fa11coa, Iso-C17:0 CoA Isoheptadecanoyl-CoA + Diphosphate  (cytosol)
   Genes: WP_032102015.1 or EC990848_RS12895

114. 3-hydroxyacyl-CoA dehydrogenase (acetoacetyl-CoA), EC 1.1.1.35
   Acetoacetyl-CoA + H+ + NADH ⇌ (S)-3-hydroxybutanoyl-CoA(4-) + NAD+  (cytosol)
   Genes: ((EC990848_RS09815 or EC990848_RS02350) and unknown gene) or (EC990848_RS02350 or EC990848_RS09815)

115. 3-hydroxyacyl-CoA dehydratase (3-hydroxybutanoyl-CoA), EC 4.2.1.17
   (S)-3-hydroxybutanoyl-CoA(4-) ⇌ crotonoyl-CoA(4-) + H2O  (cytosol)
   Genes: EC990848_RS02350 or EC990848_RS09815

116. 3-hydroxyacyl-CoA dehydrogenase (3-oxohexanoyl-CoA), EC 1.1.1.35
   3-Oxohexanoyl-CoA + H+ + NADH ⇌ (S)-3-Hydroxyhexanoyl-CoA + NAD+  (cytosol)
   Genes: ((EC990848_RS09815 or EC990848_RS02350) and unknown gene) or (EC990848_RS09815 or EC990848_RS02350)

117. 3-hydroxyacyl-CoA dehydrogenase (3-oxooctanoyl-CoA), EC 1.1.1.35
   3-Oxooctanoyl-CoA + H+ + NADH ⇌ (S)-3-Hydroxyoctanoyl-CoA + NAD+  (cytosol)
   Genes: (unknown gene and (EC990848_RS09815 or EC990848_RS02350)) or (EC990848_RS09815 or EC990848_RS02350)

118. 3-hydroxyacyl-CoA dehydratase (3-hydroxyoctanoyl-CoA), EC 4.2.1.17
   (S)-3-Hydroxyoctanoyl-CoA ⇌ H2O + trans-Oct-2-enoyl-CoA  (cytosol)
   Genes: EC990848_RS09815 or EC990848_RS02350

119. 3-hydroxyacyl-CoA dehydrogenase (3-oxodecanoyl-CoA), EC 1.1.1.35
   3-Oxodecanoyl-CoA + H+ + NADH ⇌ (S)-3-Hydroxydecanoyl-CoA + NAD+  (cytosol)
   Genes: ((EC990848_RS09815 or EC990848_RS02350) and unknown gene) or (EC990848_RS02350 or EC990848_RS09815)

120. 3-hydroxyacyl-CoA dehydratase (3-hydroxydecanoyl-CoA), EC 4.2.1.17
   (S)-3-Hydroxydecanoyl-CoA ⇌ trans-Dec-2-enoyl-CoA + H2O  (cytosol)
   Genes: EC990848_RS02350 or EC990848_RS09815

121. 3-hydroxyacyl-CoA dehydrogenase (3-oxododecanoyl-CoA), EC 1.1.1.35
   3-Oxododecanoyl-CoA + H+ + NADH ⇌ (S)-3-Hydroxydodecanoyl-CoA + NAD+  (cytosol)
   Genes: (unknown gene and (EC990848_RS09815 or EC990848_RS02350)) or (EC990848_RS09815 or EC990848_RS02350)

122. 3-hydroxyacyl-CoA dehydratase (3-hydroxydodecanoyl-CoA), EC 4.2.1.17
   (S)-3-Hydroxydodecanoyl-CoA ⇌ trans-Dodec-2-enoyl-CoA + H2O  (cytosol)
   Genes: EC990848_RS09815 or EC990848_RS02350

123. 3-hydroxyacyl-CoA dehydrogenase (3-oxotetradecanoyl-CoA), EC 1.1.1.35
   3-Oxotetradecanoyl-CoA + H+ + NADH ⇌ (S)-3-Hydroxytetradecanoyl-CoA + NAD+  (cytosol)
   Genes: (unknown gene and (EC990848_RS02350 or EC990848_RS09815)) or (EC990848_RS02350 or EC990848_RS09815)

124. 3-hydroxyacyl-CoA dehydratase (3-hydroxytetradecanoyl-CoA), EC 4.2.1.17
   (S)-3-Hydroxytetradecanoyl-CoA ⇌ H2O + trans-Tetradec-2-enoyl-CoA  (cytosol)
   Genes: EC990848_RS09815 or EC990848_RS02350

125. 3-hydroxyacyl-CoA dehydrogenase (3-oxohexadecanoyl-CoA), EC 1.1.1.35
   3-oxopalmitoyl-CoA(4-) + H+ + NADH ⇌ (S)-3-Hydroxyhexadecanoyl-CoA + NAD+  (cytosol)
   Genes: ((EC990848_RS09815 or EC990848_RS02350) and unknown gene) or (EC990848_RS02350 or EC990848_RS09815)

126. 3-hydroxyacyl-CoA dehydratase (3-hydroxyhexadecanoyl-CoA), EC 4.2.1.17
   (S)-3-Hydroxyhexadecanoyl-CoA ⇌ H2O + trans-Hexadec-2-enoyl-CoA  (cytosol)
   Genes: EC990848_RS02350 or EC990848_RS09815

127. 3-hydroxyadipyl-CoA dehydrogenase (NADH), EC 1.1.1.35
   (3S)-3-Hydroxyadipyl-CoA + NAD+ → H+ + NADH + 3-Oxoadipyl-CoA  (cytosol)
   Genes: (unknown gene and (EC990848_RS02350 or EC990848_RS09815)) or (EC990848_RS02350 or EC990848_RS09815)

128. Palmitoyl Coenzyme A Hydrolase
   docosanoylcoa + H2O ⇌ CoA + Behenic acid + H+  (cytosol)
   Genes: EC990848_RS10690 or EC990848_RS20980

129. Palmitoyl Coenzyme A Hydrolase, EC 3.1.2.2
   H2O + tetracosanoyl-CoA (n-C24:0CoA) ⇌ CoA + H+ + lignocerate  (cytosol)
   Genes: EC990848_RS20980 or EC990848_RS10690

130. RE3237
   H2O + nervonyl coenzyme A ⇌ CoA + H+ + nervonate  (cytosol)
   Genes: EC990848_RS10690 or EC990848_RS20980

131. RE3238
   11-cis-eicosenoyl-CoA + H2O ⇌ Eicosenoic acid + CoA + H+  (cytosol)
   Genes: EC990848_RS20980 or EC990848_RS10690

132. RE3239
   cis-13-docosenoyl-CoA + H2O ⇌ CoA + docosenoic acid (C22:1) + H+  (cytosol)
   Genes: EC990848_RS10690 or EC990848_RS20980

Subsystem: Fatty acid synthesis